One subsystem of 139.96 (emmamglass/PATHGENN), a genome-scale metabolic model of Borreliella burgdorferi: 6 reactions and 8 genes.
The model file names no subsystems; reactions are grouped by the subsystem or pathway that their identifiers have in BiGG, VMH, KEGG or MetaCyc, so a group may be only a fragment of its pathway.
Identifiers like bbn:BbuN40_0544 are KEGG genes, often of other species, which seem to stand in for this genome's matching genes.

1. 5-phosphoribose pyrophosphorylase, EC 2.7.6.1
   ribose-5-phosphate + ATP <=> AMP + H+ + PRPP  (cytosol)
   Genes: bbn:BbuN40_0544

2. Phosphoglucomutase, EC 5.4.2.2, 5.4.2.7
   Ribose 1-phosphate <=> alpha-D-Ribose 5-phosphate  (cytosol)
   Genes: bbur:L144_00025 or scou:SCORR_v1c07590

3. 5-phosphoribose isomerase, EC 5.3.1.6
   ribose-5-phosphate <=> D-Ribulose5-phosphate  (cytosol)
   Genes: bbz:BbuZS7_0677 or pcay:FRD00_24375

4. Phosphogluconate Dehydrogenase (Decarboxylating), EC 1.1.1.351, 1.1.1.44
   NADP + 6-Phospho-D-gluconate <=> D-Ribulose5-phosphate + NADPH + CO2  (cytosol)
   Genes: bbj:BbuJD1_0561

5. 6-phosphoglucose dehydrogenase, EC 1.1.1.49
   NADP + beta-D-Glucose 6-phosphate <=> NADPH + H+ + 6-phospho-D-glucono-1-5-lactone  (cytosol)
   Genes: bbj:BbuJD1_0636

6. 6-Phosphogluconolactonase, EC 3.1.1.31
   6-phospho-D-glucono-1-5-lactone + H2O <=> 6-Phospho-D-gluconate + H+  (cytosol)
   Genes: bbn:BbuN40_0222

Genes: bbn:BbuN40_0222, bbn:BbuN40_0544, bbur:L144_00025, scou:SCORR_v1c07590, bbj:BbuJD1_0561, bbz:BbuZS7_0677, pcay:FRD00_24375, bbj:BbuJD1_0636

Subsystem: Pentose phosphate pathway